KBase model GCF_000764535.1: Arginine and proline metabolism
Organism: Sphingomonas taxi
24 reactions and 21 genes.
The model file names no subsystems; reactions are grouped by the subsystem or pathway that their identifiers have in BiGG, VMH, KEGG or MetaCyc, so a group may be only a fragment of its pathway.

- NH3 + 2,5-Dioxopentanoate → H2O + H+ + 1-Pyrroline-4-hydroxy-2-carboxylate in the cytosol. 1-Pyrroline-4-hydroxy-2-carboxylate aminohydrolase (decyclizing) (EC 3.5.4.22), encoded by MC45_RS12605.
- FAD + L-Proline ⇌ FADH2 + 1-Pyrroline-5-carboxylate in the cytosol. Proline dehydrogenase (EC 1.5.99.8), encoded by MC45_RS06860.
- NADP + L-Proline ⇌ NADPH + 2 H+ + 1-Pyrroline-5-carboxylate in the cytosol. L-Proline:NADP+ 5-oxidoreductase (EC 1.5.1.2), encoded by MC45_RS01945.
- NAD + L-Proline ⇌ NADH + 2 H+ + 1-Pyrroline-5-carboxylate in the cytosol. L-Proline:NAD+ 5-oxidoreductase (EC 1.5.1.2), encoded by MC45_RS01945.
- 2-Oxoglutarate + N-Acetylornithine ⇌ L-Glutamate + 2-Acetamido-5-oxopentanoate in the cytosol. N2-Acetyl-L-ornithine:2-oxoglutarate aminotransferase (EC 2.6.1.11), encoded by MC45_RS09120.
- ATP + L-Glutamate ⇌ ADP + L-Glutamyl 5-phosphate in the cytosol. ATP:L-glutamate 5-phosphotransferase (EC 2.7.2.11), encoded by MC45_RS07595.
- NADPH + H+ + L-Glutamyl 5-phosphate → NADP + Phosphate + L-Glutamate5-semialdehyde in the cytosol. L-glutamate-5-semialdehyde:NADP+ 5-oxidoreductase (phosphorylating) (EC 1.2.1.41), encoded by MC45_RS15090.
- L-Glutamate5-semialdehyde → H2O + H+ + 1-Pyrroline-5-carboxylate in the cytosol. L-glutamate 5-semialdehyde dehydratase (spontaneous), no gene assigned.
- H2O + NAD + L-Glutamate5-semialdehyde → NADH + L-Glutamate + 2 H+ in the cytosol. L-Glutamate 5-semialdehyde:NAD+ oxidoreductase (EC 1.2.1.88, 1.5.1.12), encoded by MC45_RS06860.
- Acetyl-CoA + L-Glutamate → CoA + H+ + N-Acetyl-L-glutamate in the cytosol. Acetyl-CoA:L-glutamate N-acetyltransferase (EC 2.3.1.1), encoded by MC45_RS04675 and MC45_RS04245.
- L-Glutamate + N-Acetylornithine ⇌ Ornithine + N-Acetyl-L-glutamate in the cytosol. N2-Acetyl-L-ornithine:L-glutamate N-acetyltransferase (EC 2.3.1.35), encoded by MC45_RS04675.
- Ornithine + Carbamoylphosphate → Phosphate + H+ + Citrulline in the cytosol. Carbamoyl-phosphate:L-ornithine carbamoyltransferase (EC 2.1.3.3), encoded by MC45_RS09115.
- Ornithine + H+ → CO2 + Putrescine in the cytosol. L-ornithine carboxy-lyase (putrescine-forming) (EC 4.1.1.17), no gene assigned.
- ATP + N-Acetyl-L-glutamate ⇌ ADP + n-acetylglutamyl-phosphate in the cytosol. ATP:N-acetyl-L-glutamate 5-phosphotransferase (EC 2.7.2.8), encoded by MC45_RS15315 and MC45_RS12165.
- NADPH + H+ + n-acetylglutamyl-phosphate → NADP + Phosphate + 2-Acetamido-5-oxopentanoate in the cytosol. N-acetyl-L-glutamate-5-semialdehyde:NADP+ 5-oxidoreductase (phosphrylating) (EC 1.2.1.38), encoded by MC45_RS04300.
- L-Arginine + Succinyl-CoA → CoA + H+ + N2-Succinyl-L-arginine in the cytosol. succinyl-CoA:L-arginine N2-succinyltransferase (EC 2.3.1.109), encoded by MC45_RS02405.
- 2 H2O + 2 H+ + N2-Succinyl-L-arginine → CO2 + 2 NH3 + N2-Succinyl-L-ornithine in the cytosol. N2-succinyl-L-arginine iminohydrolase (decarboxylating) (EC 2.6.1.69, 3.5.3.23), encoded by MC45_RS02400.
- H2O + NAD + N-Succinyl-L-glutamate 5-semialdehyde → NADH + 2 H+ + N-Succinyl-L-glutamate in the cytosol. N-succinyl-L-glutamate 5-semialdehyde:NAD+ oxidoreductase (EC 1.2.1.-, 1.2.1.71), encoded by MC45_RS07030.
- H2O + NADP + 4-Aminobutanal → NADPH + 2 H+ + GABA in the cytosol. 4-Aminobutyraldehyde:NAD+ oxidoreductase (EC 1.2.1.3), encoded by MC45_RS16655 and MC45_RS00970.
- O2 + 2-Oxoglutarate + L-Proline → CO2 + Succinate + trans-4-Hydroxy-L-proline in the cytosol. L-Proline,2-oxoglutarate:oxygen oxidoreductase (4-hydroxylating) (EC 1.14.11.2, 1.14.11.57), encoded by MC45_RS08460 and MC45_RS04110.
- trans-4-Hydroxy-L-proline ⇌ cis-4-Hydroxy-D-proline in the cytosol. trans-4-Hydroxy-L-proline 2-epimerase (EC 5.1.1.8), encoded by MC45_RS12600.
- FAD + trans-4-Hydroxy-L-proline ⇌ FADH2 + 3-Hydroxy-L-1-pyrroline-5-carboxylate in the cytosol. trans-4-Hydroxy-L-proline:(acceptor) oxidoreductase (EC 1.5.-.-), encoded by MC45_RS06860.
- H2O + NAD + 4-Aminobutanal → NADH + 2 H+ + GABA in the cytosol. 4-aminobutanal:NAD+ 1-oxidoreductase (EC 1.2.1.-, 1.2.1.19, 1.2.1.3), encoded by MC45_RS16655 and MC45_RS00970.
- H2O + Agmatine → NH3 + N-Carbamoylputrescine in the cytosol. Agmatine iminohydrolase (EC 3.5.3.12), encoded by MC45_RS12775.